Glycerolipid metabolism in Gardnerella vaginalis
Subsystem of 2702.522 (emmamglass/bacterialvaginosis_interactions), a genome-scale metabolic model of Gardnerella vaginalis. It holds 6 reactions and 7 genes.
The model file names no subsystems; reactions are grouped by the subsystem or pathway that their identifiers have in BiGG, VMH, KEGG or MetaCyc, so a group may be only a fragment of its pathway.
Identifiers like pbw:D172_005850 are KEGG genes, often of other species, which seem to stand in for this genome's matching genes.

1. Triacylglycerol acylhydrolase (rxn15315_c), EC 3.1.1.3
   Triglyceride + H2O ⇌ 1,2-Diacyl-sn-glycerol + Fatty acid + H+  (cytosol)
   Genes: pbw:D172_005850

2. Sn-Glycerol-3-Phosphate Phosphohydrolase (rxn00610_c), EC 3.1.3.21
   Glycerol-3-phosphate + H2O → Glycerol + Phosphate  (cytosol)
   Genes: goq:ACH46_11765 or gvh:HMPREF9231_0959

3. Phosphatidylglycerol:Membrane-Derived-Oligosaccharide-D-Glucose Glycerophosphotransferase (rxn06850_c), EC 2.7.8.20
   Phosphatidylglycerol + Diglucosyl-diacylglycerol ⇌ Glycerophosphoglycoglycerolipid + 1,2-Diacyl-sn-glycerol  (cytosol)
   Genes: ctet:BN906_02139

4. Diacylglycerol Acylhydrolase (rxn15536_c), EC 3.1.1.3, 3.1.1.79
   1,2-Diacyl-sn-glycerol + H2O ⇌ Carboxylic acid + Glyceride + H+  (cytosol)
   Genes: pbw:D172_005850

5. ATP:1,2-diacylglycerol 3-phosphotransferase (rxn06139_c), EC 2.7.1.107
   ATP + 1,2-Diacyl-sn-glycerol ⇌ 1,2-diacyl-sn-glycerol 3-phosphate + ADP + H+  (cytosol)
   Genes: bdn:BBDE_0462 or apr:Apre_0330

6. UDPglucose:1,2-diacylglycerol 3-D-glucosyltransferase (rxn06219_c), EC 2.4.1.157, 2.4.1.336
   UDP-glucose + 1,2-Diacyl-sn-glycerol ⇌ Glcbeta1->3acyl2Gro + UDP  (cytosol)
   Genes: gvg:HMPREF0421_20434